AGORA2 Acinetobacter baumannii Canada BC 5: Glycerophospholipid metabolism (part 1 of 2)
Organism: Acinetobacter baumannii Canada BC 5
181 reactions and 23 genes.

1. 14-methyl-hexa-decanoyl-ACP[acyl-carrier-protein] transferase (AIHPDCOATA), EC 2.3.1.180
   14-methyl-hexa-decanoyl-ACP + CoA <=> acyl carrier protein + fa12coa,Anteiso-C17:0 CoA Anteisoheptadecanoyl-CoA  (cytosol)
   Genes: ACINBC5_RS10020 or ACINBC5_RS06415

2. 2-methylbutanoyl-CoA[acyl-carrier-protein] transferase (2MBCOATA), EC 2.3.1.180
   2-methylbutanoyl-CoA(4-) + acyl carrier protein <=> 2-methylbutanoyl-ACP,2-methylbutyryl-ACP + CoA  (cytosol)
   Genes: ACINBC5_RS06415 or ACINBC5_RS10020

3. 12-methyl-tetra-decanoyl-ACP[acyl-carrier-protein] transferase (AIPDCOATA), EC 2.3.1.180
   12-methyl-tetra-decanoyl-ACP + CoA <=> acyl carrier protein + fa4coa,Anteiso-C15:0 CoA Anteisopentadecanoyl-CoA  (cytosol)
   Genes: ACINBC5_RS10020 or ACINBC5_RS06415

4. 2-methylpropionyl-CoA[acyl-carrier-protein] transferase (IBCOATA), EC 2.3.1.180
   acyl carrier protein + isobutyryl-CoA(4-) <=> 2-methylpropionyl-ACP,isobutyryl-ACP + CoA  (cytosol)
   Genes: ACINBC5_RS10020 or ACINBC5_RS06415

5. 14-methyl-pentadecanoyl-ACP[acyl-carrier-protein] transferase (IHDCOATA), EC 2.3.1.180
   14-methyl-pentadecanoyl-ACP + CoA <=> acyl carrier protein + fa6coa,Iso-C16:0 CoA Isohexadecanoyl-CoA  (cytosol)
   Genes: ACINBC5_RS06415 or ACINBC5_RS10020

6. 15-methyl-hexa-decanoyl-ACP[acyl-carrier-protein] transferase (IHPDCOATA), EC 2.3.1.180
   15-methyl-hexa-decanoyl-ACP + CoA <=> acyl carrier protein + fa11coa, Iso-C17:0 CoA Isoheptadecanoyl-CoA  (cytosol)
   Genes: ACINBC5_RS06415 or ACINBC5_RS10020

7. 13-methyl-tetra-decanoyl-ACP[acyl-carrier-protein] transferase (IPDCOATA), EC 2.3.1.180
   13-methyl-tetra-decanoyl-ACP + CoA <=> acyl carrier protein + fa3coa,Iso-C15:0 CoA Isopentadecanoyl-CoA  (cytosol)
   Genes: ACINBC5_RS10020 or ACINBC5_RS06415

8. 12-methyl-tridecanoyl-ACP[acyl-carrier-protein] transferase (ITDCOATA), EC 2.3.1.180
   12-methyl-tridecanoyl-ACP + CoA <=> acyl carrier protein + fa1coa,Iso-C14:0 CoA Isotetradecanoyl-CoA  (cytosol)
   Genes: ACINBC5_RS06415 or ACINBC5_RS10020

9. 3-methylbutanoyl-CoA[acyl-carrier-protein] transferase (IVCOATA), EC 2.3.1.180
   acyl carrier protein + Isovaleryl-CoA <=> 3-methylbutanoyl-ACP,isovaleryl-ACP + CoA  (cytosol)
   Genes: ACINBC5_RS06415 or ACINBC5_RS10020

10. hexadecanoyl-ACP[acyl-carrier-protein] transferase (PMTCOATA), EC 2.3.1.180
   CoA + Palmitoyl-ACP (n-C16:0ACP) <=> acyl carrier protein + Palmitoyl-CoA (n-C16:0CoA)  (cytosol)
   Genes: ACINBC5_RS10020 or ACINBC5_RS06415

11. stearyl-ACP[acyl-carrier-protein] transferase (STCOATA), EC 2.3.1.180
   CoA + Octadecanoyl-ACP (n-C18:0ACP) <=> acyl carrier protein + Stearoyl-CoA (n-C18:0CoA)  (cytosol)
   Genes: ACINBC5_RS10020 or ACINBC5_RS06415

12. tetradecanoyl-ACP[acyl-carrier-protein] transferase (TDCOATA), EC 2.3.1.180
   CoA + Myristoyl-ACP (n-C14:0ACP) <=> acyl carrier protein + Tetradecanoyl-CoA (n-C14:0CoA)  (cytosol)
   Genes: ACINBC5_RS10020 or ACINBC5_RS06415

13. myristoyl-1-acylglycerol-3-phosphate O-acyltransferase (ACOAAGPAT140), EC 2.3.1.51
   1-tetradecanoyl-sn-glycerol 3-phosphate + Tetradecanoyl-CoA (n-C14:0CoA) => CoA + 1,2-ditetradecanoyl-sn-glycerol 3-phosphate  (cytosol)
   Genes: ACINBC5_RS16900 or ACINBC5_RS18175

14. CDP-diacylglycerol synthetase (n-C14:0) (DASYN140), EC 2.7.7.41
   CTP + H+ + 1,2-ditetradecanoyl-sn-glycerol 3-phosphate => CDP-1,2-ditetradecanoylglycerol + Diphosphate  (cytosol)
   Genes: ACINBC5_RS12810

15. Phosphatidylglycerol synthase (n-C14:0) (PGSA140), EC 2.7.8.5
   CDP-1,2-ditetradecanoylglycerol + Glycerol 3-phosphate => CMP + H+ + Phosphatidylglycerophosphate (ditetradecanoyl, n-C14:0)  (cytosol)
   Genes: ACINBC5_RS22450

16. phosphatidylglycerol phosphate phosphatase (n-C14:0) (PGPP140), EC 3.1.3.27
   H2O + Phosphatidylglycerophosphate (ditetradecanoyl, n-C14:0) => Phosphatidylglycerol (ditetradecanoyl, n-C14:0) + phosphate  (cytosol)
   Genes: ACINBC5_RS0104705

17. myristoyl-cardiolipin synthase (CLPNS140), EC 2.7.8.-
   2 Phosphatidylglycerol (ditetradecanoyl, n-C14:0) <=> cardiolipin (tetratetradecanoyl, n-C14:0) + Glycerol  (cytosol)
   Genes: ACINBC5_RS11665 or ACINBC5_RS18170

18. palmitoyl-cardiolipin synthase (CLPNS160), EC 2.7.8.-
   2 Phosphatidylglycerol (dihexadecanoyl, n-C16:0) <=> cardiolipin (tetrahexadecanoyl, n-C16:0) + Glycerol  (cytosol)
   Genes: ACINBC5_RS11665 or ACINBC5_RS18170

19. stearoyl-cardiolipin synthase (CLPNS180), EC 2.7.8.-
   2 Phosphatidylglycerol (dioctadecanoyl, n-C18:0) <=> cardiolipin (tetraoctadecanoyl, n-C18:0) + Glycerol  (cytosol)
   Genes: ACINBC5_RS11665 or ACINBC5_RS18170

20. anteisopentadecanoyl-cardiolipin synthase (CLPNSAI15), EC 2.7.8.-
   2 Phosphatidylglycerol (12-methyl-tetradecanoyl, anteiso-C15) <=> cardiolipin (12-methyl-tetradecanoyl, anteiso-C15) + Glycerol  (cytosol)
   Genes: ACINBC5_RS11665 or ACINBC5_RS18170

21. anteisoheptadecanoyl-cardiolipin synthase (CLPNSAI17), EC 2.7.8.-
   2 Phosphatidylglycerol (14-methyl-hexadecanoyl, anteiso-C17) <=> cardiolipin (14-methyl-hexadecanoyl, anteiso-C17) + Glycerol  (cytosol)
   Genes: ACINBC5_RS18170 or ACINBC5_RS11665

22. isotetradecanoyl-cardiolipin synthase (CLPNSI14), EC 2.7.8.-
   2 Phosphatidylglycerol (12-methyltridecanoyl, iso-C14) <=> cardiolipin (12-methyl-tridecanoyl, iso-C14) + Glycerol  (cytosol)
   Genes: ACINBC5_RS18170 or ACINBC5_RS11665

23. isopentadecanoyl-cardiolipin synthase (CLPNSI15), EC 2.7.8.-
   2 Phosphatidylglycerol (13-methyltetradecanoyl, iso-C15) <=> cardiolipin (13-methyl-tetradecanoyl, iso-C15) + Glycerol  (cytosol)
   Genes: ACINBC5_RS18170 or ACINBC5_RS11665

24. isohexadecanoyl-cardiolipin synthase (CLPNSI16), EC 2.7.8.-
   2 Phosphatidylglycerol (14-methylpentadecanoyl, iso-C16) <=> cardiolipin (14-methyl-pentadecanoyl, iso-C16) + Glycerol  (cytosol)
   Genes: ACINBC5_RS18170 or ACINBC5_RS11665

25. isoheptadecanoyl-cardiolipin synthase (CLPNSI17), EC 2.7.8.-
   2 Phosphatidylglycerol (15-methyl-hexadecanoyl, iso-C17) <=> cardiolipin (15-methyl-hexadecanoyl, iso-C17) + Glycerol  (cytosol)
   Genes: ACINBC5_RS11665 or ACINBC5_RS18170

26. Glycerol Kinase (GLYK), EC 2.7.1.30
   ATP + Glycerol => ADP + Glycerol 3-phosphate + H+  (cytosol)
   Genes: ACINBC5_RS16485

27. glycerol-3-phosphate acyltransferase (C12:0) (G3PAT120), EC 2.3.1.15
   Dodecanoyl-ACP (n-C12:0ACP) + Glycerol 3-phosphate => 1-acyl-sn-glycerol 3-phosphate(2-) + acyl carrier protein  (cytosol)
   Genes: ACINBC5_RS18700

28. 1-tetradecanoyl-sn-glycerol 3-phosphate O-acyltransferase (n-C12:0) (AGPAT120), EC 2.3.1.51
   1-acyl-sn-glycerol 3-phosphate(2-) + Dodecanoyl-ACP (n-C12:0ACP) => acyl carrier protein + 1,2-didodecanoyl-sn-glycerol 3-phosphate  (cytosol)
   Genes: ACINBC5_RS16900 or ACINBC5_RS18175

29. CDP-diacylglycerol synthetase (n-C12:0) (DASYN120), EC 2.7.7.41
   CTP + H+ + 1,2-didodecanoyl-sn-glycerol 3-phosphate => CDP-1,2-didodecanoylglycerol + Diphosphate  (cytosol)
   Genes: ACINBC5_RS12810

30. Phosphatidylglycerol synthase (n-C12:0) (PGSA120), EC 2.7.8.5
   CDP-1,2-didodecanoylglycerol + Glycerol 3-phosphate => CMP + H+ + Phosphatidylglycerophosphate (didodecanoyl, n-C12:0)  (cytosol)
   Genes: ACINBC5_RS22450

31. phosphatidylglycerol phosphate phosphatase (n-C14:0) (PGPP120), EC 3.1.3.27
   H2O + Phosphatidylglycerophosphate (didodecanoyl, n-C12:0) => Phosphatidylglycerol (didodecanoyl, n-C12:0) + phosphate  (cytosol)
   Genes: ACINBC5_RS0104705

32. Phosphatidylserine syntase (n-C12:0) (PSSA120), EC 2.7.8.8
   CDP-1,2-didodecanoylglycerol + L-serine => CMP + H+ + phosphatidylserine (didodecanoyl, n-C12:0)  (cytosol)
   Genes: ACINBC5_RS18320

33. Phosphatidylserine decarboxylase (n-C12:0) (PSD120), EC 4.1.1.65
   H+ + phosphatidylserine (didodecanoyl, n-C12:0) => CO2 + phosphatidylethanolamine (didodecanoyl, n-C12:0)  (cytosol)
   Genes: ACINBC5_RS20190

34. Lysophospholipase L1 (2-acylglycerophosphotidate, n-C12:0) (LPLIPAL1A120), EC 3.1.1.5
   1-acyl-sn-glycerol 3-phosphate(2-) + H2O => laurate + Glycerol 3-phosphate + H+  (cytosol)
   Genes: ACINBC5_RS15065 or ACINBC5_RS13045 or ACINBC5_RS13370 or ACINBC5_RS14495

35. glycerol-3-phosphate acyltransferase (C14:0) (G3PAT140), EC 2.3.1.15
   Glycerol 3-phosphate + Myristoyl-ACP (n-C14:0ACP) => 1-tetradecanoyl-sn-glycerol 3-phosphate + acyl carrier protein  (cytosol)
   Genes: ACINBC5_RS18700

36. 1-tetradecanoyl-sn-glycerol 3-phosphate O-acyltransferase (n-C14:0) (AGPAT140), EC 2.3.1.51
   1-tetradecanoyl-sn-glycerol 3-phosphate + Myristoyl-ACP (n-C14:0ACP) => acyl carrier protein + 1,2-ditetradecanoyl-sn-glycerol 3-phosphate  (cytosol)
   Genes: ACINBC5_RS16900 or ACINBC5_RS18175

37. Lysophospholipase L1 (2-acylglycerophosphotidate, n-C14:0) (LPLIPAL1A140), EC 3.1.1.5
   1-tetradecanoyl-sn-glycerol 3-phosphate + H2O => Glycerol 3-phosphate + H+ + tetradecanoate (n-C14:0)  (cytosol)
   Genes: ACINBC5_RS13370 or ACINBC5_RS14495 or ACINBC5_RS15065 or ACINBC5_RS13045

38. glycerol-3-phosphate acyltransferase (C14:1) (G3PAT141), EC 2.3.1.15
   Glycerol 3-phosphate + cis-tetradec-7-enoyl-[acyl-carrier protein] (n-C14:1) => 1-tetradec-7-enoyl-sn-glycerol 3-phosphate + acyl carrier protein  (cytosol)
   Genes: ACINBC5_RS18700

39. 1-tetradec-7-enoyl-sn-glycerol 3-phosphate O-acyltransferase (n-C14:1) (AGPAT141), EC 2.3.1.51
   1-tetradec-7-enoyl-sn-glycerol 3-phosphate + cis-tetradec-7-enoyl-[acyl-carrier protein] (n-C14:1) => acyl carrier protein + 1,2-ditetradec-7-enoyl-sn-glycerol 3-phosphate  (cytosol)
   Genes: ACINBC5_RS18175 or ACINBC5_RS16900

40. CDP-diacylglycerol synthetase (n-C14:1) (DASYN141), EC 2.7.7.41
   CTP + H+ + 1,2-ditetradec-7-enoyl-sn-glycerol 3-phosphate => CDP-1,2-ditetradec-7-enoylglycerol + Diphosphate  (cytosol)
   Genes: ACINBC5_RS12810

41. Phosphatidylglycerol synthase (n-C14:1) (PGSA141), EC 2.7.8.5
   CDP-1,2-ditetradec-7-enoylglycerol + Glycerol 3-phosphate => CMP + H+ + Phosphatidylglycerophosphate (ditetradec-7-enoyl, n-C14:1)  (cytosol)
   Genes: ACINBC5_RS22450

42. phosphatidylglycerol phosphate phosphatase (n-C14:1) (PGPP141), EC 3.1.3.27
   H2O + Phosphatidylglycerophosphate (ditetradec-7-enoyl, n-C14:1) => Phosphatidylglycerol (ditetradec-7-enoyl, n-C14:1) + phosphate  (cytosol)
   Genes: ACINBC5_RS0104705

43. Phosphatidylserine syntase (n-C14:1) (PSSA141), EC 2.7.8.8
   CDP-1,2-ditetradec-7-enoylglycerol + L-serine => CMP + H+ + phosphatidylserine (ditetradec-7-enoyl, n-C14:1)  (cytosol)
   Genes: ACINBC5_RS18320

44. Phosphatidylserine decarboxylase (n-C14:1) (PSD141), EC 4.1.1.65
   H+ + phosphatidylserine (ditetradec-7-enoyl, n-C14:1) => CO2 + phosphatidylethanolamine (ditetradec-7-enoyl, n-C14:1)  (cytosol)
   Genes: ACINBC5_RS20190

45. Lysophospholipase L1 (2-acylglycerophosphotidate, n-C14:1) (LPLIPAL1A141), EC 3.1.1.5
   1-tetradec-7-enoyl-sn-glycerol 3-phosphate + H2O => Glycerol 3-phosphate + H+ + tetradecenoate (n-C14:1)  (cytosol)
   Genes: ACINBC5_RS14495 or ACINBC5_RS13370 or ACINBC5_RS15065 or ACINBC5_RS13045

46. glycerol-3-phosphate acyltransferase (C16:0) (G3PAT160), EC 2.3.1.15
   Glycerol 3-phosphate + Palmitoyl-ACP (n-C16:0ACP) => 1-hexadecanoyl-sn-glycerol 3-phosphate + acyl carrier protein  (cytosol)
   Genes: ACINBC5_RS18700

47. palmitoyl-1-acylglycerol-3-phosphate O-acyltransferase (ACOAAGPAT160), EC 2.3.1.51
   1-hexadecanoyl-sn-glycerol 3-phosphate + Palmitoyl-CoA (n-C16:0CoA) => CoA + 1,2-dihexadecanoyl-sn-glycerol 3-phosphate  (cytosol)
   Genes: ACINBC5_RS16900 or ACINBC5_RS18175

48. CDP-diacylglycerol synthetase (n-C16:0) (DASYN160), EC 2.7.7.41
   CTP + H+ + 1,2-dihexadecanoyl-sn-glycerol 3-phosphate => CDP-1,2-dihexadecanoylglycerol + Diphosphate  (cytosol)
   Genes: ACINBC5_RS12810

49. Phosphatidylglycerol synthase (n-C16:0) (PGSA160), EC 2.7.8.5
   CDP-1,2-dihexadecanoylglycerol + Glycerol 3-phosphate => CMP + H+ + Phosphatidylglycerophosphate (dihexadecanoyl, n-C16:0)  (cytosol)
   Genes: ACINBC5_RS22450

50. phosphatidylglycerol phosphate phosphatase (n-C16:0) (PGPP160), EC 3.1.3.27
   H2O + Phosphatidylglycerophosphate (dihexadecanoyl, n-C16:0) => Phosphatidylglycerol (dihexadecanoyl, n-C16:0) + phosphate  (cytosol)
   Genes: ACINBC5_RS0104705

51. Phosphatidylserine syntase (n-C16:0) (PSSA160), EC 2.7.8.8
   CDP-1,2-dihexadecanoylglycerol + L-serine => CMP + H+ + phosphatidylserine (dihexadecanoyl, n-C16:0)  (cytosol)
   Genes: ACINBC5_RS18320

52. Phosphatidylserine decarboxylase (n-C16:0) (PSD160), EC 4.1.1.65
   H+ + phosphatidylserine (dihexadecanoyl, n-C16:0) => CO2 + phosphatidylethanolamine (dihexadecanoyl, n-C16:0)  (cytosol)
   Genes: ACINBC5_RS20190

53. 1-hexadecanoyl-sn-glycerol 3-phosphate O-acyltransferase (n-C16:0) (AGPAT160), EC 2.3.1.51
   1-hexadecanoyl-sn-glycerol 3-phosphate + Palmitoyl-ACP (n-C16:0ACP) => acyl carrier protein + 1,2-dihexadecanoyl-sn-glycerol 3-phosphate  (cytosol)
   Genes: ACINBC5_RS16900 or ACINBC5_RS18175

54. Lysophospholipase L1 (2-acylglycerophosphotidate, n-C16:0) (LPLIPAL1A160), EC 3.1.1.5
   1-hexadecanoyl-sn-glycerol 3-phosphate + H2O => Glycerol 3-phosphate + H+ + Hexadecanoate (n-C16:0)  (cytosol)
   Genes: ACINBC5_RS14495 or ACINBC5_RS13370 or ACINBC5_RS15065 or ACINBC5_RS13045

55. glycerol-3-phosphate acyltransferase (C16:1) (G3PAT161), EC 2.3.1.15
   Glycerol 3-phosphate + cis-hexadec-9-enoyl-[acyl-carrier protein] (n-C16:1) => 1-hexadec-9-enoyl-sn-glycerol 3-phosphate + acyl carrier protein  (cytosol)
   Genes: ACINBC5_RS18700

56. 1-hexadec-7-enoyl-sn-glycerol 3-phosphate O-acyltransferase (n-C16:1) (AGPAT161), EC 2.3.1.51
   1-hexadec-9-enoyl-sn-glycerol 3-phosphate + cis-hexadec-9-enoyl-[acyl-carrier protein] (n-C16:1) => acyl carrier protein + 1,2-dihexadec-9-enoyl-sn-glycerol 3-phosphate  (cytosol)
   Genes: ACINBC5_RS18175 or ACINBC5_RS16900

57. CDP-diacylglycerol synthetase (n-C16:1) (DASYN161), EC 2.7.7.41
   CTP + H+ + 1,2-dihexadec-9-enoyl-sn-glycerol 3-phosphate => CDP-1,2-dihexadec-9-enoylglycerol + Diphosphate  (cytosol)
   Genes: ACINBC5_RS12810

58. Phosphatidylglycerol synthase (n-C16:1) (PGSA161), EC 2.7.8.5
   CDP-1,2-dihexadec-9-enoylglycerol + Glycerol 3-phosphate => CMP + H+ + Phosphatidylglycerophosphate (dihexadec-9-enoyl, n-C16:1)  (cytosol)
   Genes: ACINBC5_RS22450

59. phosphatidylglycerol phosphate phosphatase (n-C16:1) (PGPP161), EC 3.1.3.27
   H2O + Phosphatidylglycerophosphate (dihexadec-9-enoyl, n-C16:1) => Phosphatidylglycerol (dihexadec-9-enoyl, n-C16:1) + phosphate  (cytosol)
   Genes: ACINBC5_RS0104705

60. Phosphatidylserine syntase (n-C16:1) (PSSA161), EC 2.7.8.8
   CDP-1,2-dihexadec-9-enoylglycerol + L-serine => CMP + H+ + phosphatidylserine (dihexadec-9-enoyl, n-C16:1)  (cytosol)
   Genes: ACINBC5_RS18320

61. Phosphatidylserine decarboxylase (n-C16:1) (PSD161), EC 4.1.1.65
   H+ + phosphatidylserine (dihexadec-9-enoyl, n-C16:1) => CO2 + phosphatidylethanolamine (dihexadec-9enoyl, n-C16:1)  (cytosol)
   Genes: ACINBC5_RS20190

62. Lysophospholipase L1 (2-acylglycerophosphotidate, n-C16:1) (LPLIPAL1A161), EC 3.1.1.5
   1-hexadec-9-enoyl-sn-glycerol 3-phosphate + H2O => Glycerol 3-phosphate + H+ + Hexadecenoate (n-C16:1)  (cytosol)
   Genes: ACINBC5_RS13045 or ACINBC5_RS15065 or ACINBC5_RS13370 or ACINBC5_RS14495

63. glycerol-3-phosphate acyltransferase (C18:0) (G3PAT180), EC 2.3.1.15
   Glycerol 3-phosphate + Octadecanoyl-ACP (n-C18:0ACP) => 1-octadecanoyl-sn-glycerol 3-phosphate + acyl carrier protein  (cytosol)
   Genes: ACINBC5_RS18700

64. stearoyl-1-acylglycerol-3-phosphate O-acyltransferase (ACOAAGPAT180), EC 2.3.1.51
   1-octadecanoyl-sn-glycerol 3-phosphate + Stearoyl-CoA (n-C18:0CoA) => CoA + 1,2-dioctadecanoyl-sn-glycerol 3-phosphate  (cytosol)
   Genes: ACINBC5_RS16900 or ACINBC5_RS18175

65. CDP-diacylglycerol synthetase (n-C18:0) (DASYN180), EC 2.7.7.41
   CTP + H+ + 1,2-dioctadecanoyl-sn-glycerol 3-phosphate => CDP-1,2-dioctadecanoylglycerol + Diphosphate  (cytosol)
   Genes: ACINBC5_RS12810

66. Phosphatidylglycerol synthase (n-C18:0) (PGSA180), EC 2.7.8.5
   CDP-1,2-dioctadecanoylglycerol + Glycerol 3-phosphate => CMP + H+ + Phosphatidylglycerophosphate (dioctadecanoyl, n-C18:0)  (cytosol)
   Genes: ACINBC5_RS22450

67. phosphatidylglycerol phosphate phosphatase (n-C18:0) (PGPP180), EC 3.1.3.27
   H2O + Phosphatidylglycerophosphate (dioctadecanoyl, n-C18:0) => Phosphatidylglycerol (dioctadecanoyl, n-C18:0) + phosphate  (cytosol)
   Genes: ACINBC5_RS0104705

68. Phosphatidylserine syntase (n-C18:0) (PSSA180), EC 2.7.8.8
   CDP-1,2-dioctadecanoylglycerol + L-serine => CMP + H+ + phosphatidylserine (dioctadecanoyl, n-C18:0)  (cytosol)
   Genes: ACINBC5_RS18320

69. Phosphatidylserine decarboxylase (n-C18:0) (PSD180), EC 4.1.1.65
   H+ + phosphatidylserine (dioctadecanoyl, n-C18:0) => CO2 + phosphatidylethanolamine (dioctadecanoyl, n-C18:0)  (cytosol)
   Genes: ACINBC5_RS20190

70. 1-octadecanoyl-sn-glycerol 3-phosphate O-acyltransferase (n-C18:0) (AGPAT180), EC 2.3.1.51
   1-octadecanoyl-sn-glycerol 3-phosphate + Octadecanoyl-ACP (n-C18:0ACP) => acyl carrier protein + 1,2-dioctadecanoyl-sn-glycerol 3-phosphate  (cytosol)
   Genes: ACINBC5_RS16900 or ACINBC5_RS18175

71. Lysophospholipase L1 (2-acylglycerophosphotidate, n-C18:0) (LPLIPAL1A180), EC 3.1.1.5
   1-octadecanoyl-sn-glycerol 3-phosphate + H2O => Glycerol 3-phosphate + H+ + octadecanoate (n-C18:0)  (cytosol)
   Genes: ACINBC5_RS14495 or ACINBC5_RS13370 or ACINBC5_RS15065 or ACINBC5_RS13045

72. glycerol-3-phosphate acyltransferase (C18:1) (G3PAT181), EC 2.3.1.15
   Glycerol 3-phosphate + cis-octadec-11-enoyl-[acyl-carrier protein] (n-C18:1) => 1-octadec-11-enoyl-sn-glycerol 3-phosphate + acyl carrier protein  (cytosol)
   Genes: ACINBC5_RS18700

73. 1-octadec-7-enoyl-sn-glycerol 3-phosphate O-acyltransferase (n-C18:1) (AGPAT181), EC 2.3.1.51
   1-octadec-11-enoyl-sn-glycerol 3-phosphate + cis-octadec-11-enoyl-[acyl-carrier protein] (n-C18:1) => acyl carrier protein + 1,2-dioctadec-11-enoyl-sn-glycerol 3-phosphate  (cytosol)
   Genes: ACINBC5_RS16900 or ACINBC5_RS18175

74. CDP-diacylglycerol synthetase (n-C18:1) (DASYN181), EC 2.7.7.41
   CTP + H+ + 1,2-dioctadec-11-enoyl-sn-glycerol 3-phosphate => CDP-1,2-dioctadec-11-enoylglycerol + Diphosphate  (cytosol)
   Genes: ACINBC5_RS12810

75. Phosphatidylglycerol synthase (n-C18:1) (PGSA181), EC 2.7.8.5
   CDP-1,2-dioctadec-11-enoylglycerol + Glycerol 3-phosphate => CMP + H+ + Phosphatidylglycerophosphate (dioctadec-11-enoyl, n-C18:1)  (cytosol)
   Genes: ACINBC5_RS22450

76. phosphatidylglycerol phosphate phosphatase (n-C18:1) (PGPP181), EC 3.1.3.27
   H2O + Phosphatidylglycerophosphate (dioctadec-11-enoyl, n-C18:1) => Phosphatidylglycerol (dioctadec-11-enoyl, n-C18:1) + phosphate  (cytosol)
   Genes: ACINBC5_RS0104705

77. Phosphatidylserine syntase (n-C18:1) (PSSA181), EC 2.7.8.8
   CDP-1,2-dioctadec-11-enoylglycerol + L-serine => CMP + H+ + phosphatidylserine (dioctadec-11-enoyl, n-C18:1)  (cytosol)
   Genes: ACINBC5_RS18320

78. Phosphatidylserine decarboxylase (n-C18:1) (PSD181), EC 4.1.1.65
   H+ + phosphatidylserine (dioctadec-11-enoyl, n-C18:1) => CO2 + phosphatidylethanolamine (dioctadec-11-enoyl, n-C18:1)  (cytosol)
   Genes: ACINBC5_RS20190

79. Lysophospholipase L1 (2-acylglycerophosphotidate, n-C18:1) (LPLIPAL1A181), EC 3.1.1.5
   1-octadec-11-enoyl-sn-glycerol 3-phosphate + H2O => Glycerol 3-phosphate + H+ + octadecenoate (n-C18:1)  (cytosol)
   Genes: ACINBC5_RS14495 or ACINBC5_RS13370 or ACINBC5_RS15065 or ACINBC5_RS13045

80. anteisopentadecanoyl-glycerol-3-phosphate O-acyltransferase (G3PATAI15), EC 2.3.1.15
   fa4coa,Anteiso-C15:0 CoA Anteisopentadecanoyl-CoA + Glycerol 3-phosphate + H+ => 1-anteisopentadecanoyl-sn-glycerol 3-phosphate (12-methyl-tetradecanoyl, anteiso-C15) + CoA  (cytosol)
   Genes: ACINBC5_RS18700

81. anteisopentadecanoyl-1-acylglycerol-3-phosphate O-acyltransferase (ACOAAGPATAI15), EC 2.3.1.51
   1-anteisopentadecanoyl-sn-glycerol 3-phosphate (12-methyl-tetradecanoyl, anteiso-C15) + fa4coa,Anteiso-C15:0 CoA Anteisopentadecanoyl-CoA => CoA + H+ + 1,2-dianteisopentadecanoyl-sn-glycerol 3-phosphate (12-methyl-tetradecanoyl, anteiso-C15)  (cytosol)
   Genes: ACINBC5_RS16900 or ACINBC5_RS18175

82. anteisopentadecanoyl-phosphatidate cytidylyltransferase (DASYNAI15), EC 2.7.7.41
   CTP + H+ + 1,2-dianteisopentadecanoyl-sn-glycerol 3-phosphate (12-methyl-tetradecanoyl, anteiso-C15) => CDP-1,2-dianteisopentadecanoylglycerol (12-methyl-tetradecanoyl, anteiso-C15) + Diphosphate  (cytosol)
   Genes: ACINBC5_RS12810

83. anteisopentadecanoyl-CDPdiacylglycerolsn-glycerol-3-phosphate 3-phosphatidyltransferase (PGSAAI15), EC 2.7.8.5
   CDP-1,2-dianteisopentadecanoylglycerol (12-methyl-tetradecanoyl, anteiso-C15) + Glycerol 3-phosphate => CMP + H+ + Phosphatidylglycerophosphate (12-methyl-tetradecanoyl, anteiso-C15)  (cytosol)
   Genes: ACINBC5_RS22450

84. anteisopentadecanoyl-Phosphatidylglycerophosphate phosphohydrolase (PGPPAI15), EC 3.1.3.27
   H2O + Phosphatidylglycerophosphate (12-methyl-tetradecanoyl, anteiso-C15) => Phosphatidylglycerol (12-methyl-tetradecanoyl, anteiso-C15) + phosphate  (cytosol)
   Genes: ACINBC5_RS0104705

85. anteisopentadecanoyl-CDPdiacylglycerol-serine O-phosphatidyltransferase (PSSAAI15), EC 2.7.8.8
   CDP-1,2-dianteisopentadecanoylglycerol (12-methyl-tetradecanoyl, anteiso-C15) + L-serine => CMP + H+ + Phosphatidylserine (12-methyl-tetradecanoyl, anteiso-C15)  (cytosol)
   Genes: ACINBC5_RS18320

86. anteisopentadecanoyl-phosphatidylserine decarboxylase (PSDAI15), EC 4.1.1.65
   H+ + Phosphatidylserine (12-methyl-tetradecanoyl, anteiso-C15) => CO2 + Phosphatidylethanolamine (12-methyl-tetradecanoyl, anteiso-C15)  (cytosol)
   Genes: ACINBC5_RS20190

87. anteisoheptadecanoyl-glycerol-3-phosphate O-acyltransferase (G3PATAI17), EC 2.3.1.15
   fa12coa,Anteiso-C17:0 CoA Anteisoheptadecanoyl-CoA + Glycerol 3-phosphate => 1-anteisoheptadecanoyl-sn-glycerol 3-phosphate (14-methyl-hexadecanoyl, anteiso-C17) + CoA  (cytosol)
   Genes: ACINBC5_RS18700

88. anteisoheptadecanoyl-1-acylglycerol-3-phosphate O-acyltransferase (ACOAAGPATAI17), EC 2.3.1.51
   1-anteisoheptadecanoyl-sn-glycerol 3-phosphate (14-methyl-hexadecanoyl, anteiso-C17) + fa12coa,Anteiso-C17:0 CoA Anteisoheptadecanoyl-CoA => CoA + 1,2-dianteisoheptadecanoyl-sn-glycerol 3-phosphate (14-methyl-hexadecanoyl, anteiso-C17)  (cytosol)
   Genes: ACINBC5_RS18175 or ACINBC5_RS16900

89. anteisoheptadecanoyl-phosphatidate cytidylyltransferase (DASYNAI17), EC 2.7.7.41
   CTP + H+ + 1,2-dianteisoheptadecanoyl-sn-glycerol 3-phosphate (14-methyl-hexadecanoyl, anteiso-C17) => CDP-1,2-dianteisoheptadecanoylglycerol (14-methyl-hexadecanoyl, anteiso-C17) + Diphosphate  (cytosol)
   Genes: ACINBC5_RS12810

90. anteisoheptadecanoyl-CDPdiacylglycerolsn-glycerol-3-phosphate 3-phosphatidyltransferase (PGSAAI17), EC 2.7.8.5
   CDP-1,2-dianteisoheptadecanoylglycerol (14-methyl-hexadecanoyl, anteiso-C17) + Glycerol 3-phosphate => CMP + H+ + Phosphatidylglycerophosphate (14-methyl-hexadecanoyl, anteiso-C17)  (cytosol)
   Genes: ACINBC5_RS22450

91. anteisoheptadecanoyl-Phosphatidylglycerophosphate phosphohydrolase (PGPPAI17), EC 3.1.3.27
   H2O + Phosphatidylglycerophosphate (14-methyl-hexadecanoyl, anteiso-C17) => Phosphatidylglycerol (14-methyl-hexadecanoyl, anteiso-C17) + phosphate  (cytosol)
   Genes: ACINBC5_RS0104705

92. anteisoheptadecanoyl-CDPdiacylglycerol-serine O-phosphatidyltransferase (PSSAAI17), EC 2.7.8.8
   CDP-1,2-dianteisoheptadecanoylglycerol (14-methyl-hexadecanoyl, anteiso-C17) + L-serine => CMP + H+ + Phosphatidylserine (14-methyl-hexadecanoyl, anteiso-C17)  (cytosol)
   Genes: ACINBC5_RS18320

93. anteisoheptadecanoyl-phosphatidylserine decarboxylase (PSDAI17), EC 4.1.1.65
   H+ + Phosphatidylserine (14-methyl-hexadecanoyl, anteiso-C17) => CO2 + Phosphatidylethanolamine (14-methyl-hexadecanoyl, anteiso-C17)  (cytosol)
   Genes: ACINBC5_RS20190

94. isotetradecanoyl-glycerol-3-phosphate O-acyltransferase (G3PATI14), EC 2.3.1.15
   Glycerol 3-phosphate + H+ + fa1coa,Iso-C14:0 CoA Isotetradecanoyl-CoA => 1-isotetradecanoyl-sn-glycerol 3-phosphate (12-methyl-tridecanoyl, iso-C14) + CoA  (cytosol)
   Genes: ACINBC5_RS18700

95. isotetradecanoyl-1-acylglycerol-3-phosphate O-acyltransferase (ACOAAGPATI14), EC 2.3.1.51
   1-isotetradecanoyl-sn-glycerol 3-phosphate (12-methyl-tridecanoyl, iso-C14) + fa1coa,Iso-C14:0 CoA Isotetradecanoyl-CoA => CoA + H+ + 1,2-diisotetradecanoyl-sn-glycerol 3-phosphate (12-methyl-tridecanoyl, iso-C14)  (cytosol)
   Genes: ACINBC5_RS16900 or ACINBC5_RS18175